One subsystem of blankName (saracardoso/Metabolic_Models), a genome-scale metabolic model of Homo sapiens: 50 reactions and 9 genes.

- 12,15,18,21-tetracosatetraenoyl-CoA + 11 CoA + 11 H2O + 11 NAD+ + 7 O2 -> 12 acetyl-CoA + 11 H+ + 7 H2O2 + 11 NADH in the peroxisome. MAR03053, no gene assigned. Closed in the default model.
- (9Z,12Z,15Z,18Z,21Z)-tetracosapentaenoyl-CoA + 11 CoA + 11 H2O + 11 NAD+ + 6 O2 -> 12 acetyl-CoA + 11 H+ + 6 H2O2 + 11 NADH in the peroxisome. MAR03054, no gene assigned. Closed in the default model.
- (9Z,12Z,15Z,18Z)-tetracosatetraenoyl-CoA + 11 CoA + 11 H2O + 11 NAD+ + 11 O2 -> 12 acetyl-CoA + 3 H+ + 11 H2O2 + 11 NADH in the peroxisome. MAR03055, no gene assigned. Closed in the default model.
- hexacosanoyl-CoA + O2 -> (2E)-hexacosenoyl-CoA + H2O2 in the peroxisome. MAR03057 (EC 1.3.3.6), encoded by ACOX3 or ACOX1. PMID 7876265, 17458872. MetaNetX MNXR124346.
- (2E)-hexacosenoyl-CoA + H2O -> 3-hydroxyhexacosanoyl-CoA in the peroxisome. MAR03058 (EC 4.2.1.17), encoded by HADHA and EHHADH and ECI1 and ECI2. PMID 16385454, 8902629, 9089413. MetaNetX MNXR124345.
- 3-hydroxyhexacosanoyl-CoA + NAD+ -> 3-oxohexacosanoyl-CoA + H+ + NADH in the peroxisome. MAR03059 (EC 1.1.1.35, 1.1.1.211), encoded by ACAA1 and EHHADH and HSD17B4. PMID 16385454, 8902629, 9089413. MetaNetX MNXR124344.
- 3-oxohexacosanoyl-CoA + CoA -> acetyl-CoA + tetracosanoyl-CoA in the peroxisome. MAR03060 (EC 2.3.1.16), encoded by ACAA1 and MYO5B. PMID 1679347. MetaNetX MNXR124343.
- O2 + tetracosanoyl-CoA -> (2E)-tetracosenoyl-CoA + H2O2 in the peroxisome. MAR03062 (EC 1.3.3.6), encoded by ACOX3 or ACOX1. Rhea 40320, 40319.
- (2E)-tetracosenoyl-CoA + H2O -> 3-hydroxytetracosanoyl-CoA in the peroxisome. MAR03063 (EC 4.2.1.17), encoded by HADHA and EHHADH and ECI1 and ECI2.
- 3-hydroxytetracosanoyl-CoA + NAD+ -> 3-oxotetracosanoyl-CoA + H+ + NADH in the peroxisome. MAR03064 (EC 1.1.1.35, 1.1.1.211), encoded by ACAA1 and EHHADH and HSD17B4.
- 3-oxotetracosanoyl-CoA + CoA -> acetyl-CoA + docosanoyl-CoA in the peroxisome. MAR03065 (EC 2.3.1.16), encoded by ACAA1 and MYO5B.
- docosanoyl-CoA + O2 -> (2E)-docosenoyl-CoA + H2O2 in the peroxisome. MAR03066 (EC 1.3.3.6), encoded by ACOX3 or ACOX1.
- (2E)-docosenoyl-CoA + H2O -> 3-hydroxydocosanoyl-CoA in the peroxisome. MAR03067 (EC 4.2.1.17), encoded by HADHA and EHHADH and ECI1 and ECI2.
- 3-hydroxydocosanoyl-CoA + NAD+ -> 3-oxodocosanoyl-CoA + H+ + NADH in the peroxisome. MAR03068 (EC 1.1.1.35, 1.1.1.211), encoded by ACAA1 and EHHADH and HSD17B4.
- 3-oxodocosanoyl-CoA + CoA -> acetyl-CoA + eicosanoyl-CoA in the peroxisome. MAR03069 (EC 2.3.1.16), encoded by ACAA1 and MYO5B.
- eicosanoyl-CoA + O2 -> (2E)-eicosenoyl-CoA + H2O2 in the peroxisome. MAR03070 (EC 1.3.3.6), encoded by ACOX3 or ACOX1.
- (2E)-eicosenoyl-CoA + H2O -> 3-hydroxyeicosanoyl-CoA in the peroxisome. MAR03071 (EC 4.2.1.17), encoded by HADHA and EHHADH and ECI1 and ECI2.
- 3-hydroxyeicosanoyl-CoA + NAD+ -> 3-oxoeicosanoyl-CoA + H+ + NADH in the peroxisome. MAR03072 (EC 1.1.1.35, 1.1.1.211), encoded by ACAA1 and EHHADH and HSD17B4.
- 3-oxoeicosanoyl-CoA + CoA -> acetyl-CoA + stearoyl-CoA in the peroxisome. MAR03073 (EC 2.3.1.16), encoded by ACAA1 and MYO5B.
- O2 + stearoyl-CoA -> (2E)-octadecenoyl-CoA + H2O2 in the peroxisome. MAR03074 (EC 1.3.3.6), encoded by ACOX3 or ACOX1.
- (2E)-octadecenoyl-CoA + H2O -> 3-hydroxyoctadecanoyl-CoA in the peroxisome. MAR03075 (EC 4.2.1.17), encoded by HADHA and EHHADH and ECI1 and ECI2. Rhea 35349, 35347; KEGG R07760.
- 3-hydroxyoctadecanoyl-CoA + NAD+ -> 3-oxooctadecanoyl-CoA + H+ + NADH in the peroxisome. MAR03076 (EC 1.1.1.35, 1.1.1.211), encoded by ACAA1 and EHHADH and HSD17B4. Rhea 35276, 35275.
- 3-oxooctadecanoyl-CoA + CoA -> acetyl-CoA + palmitoyl-CoA in the peroxisome. MAR03077 (EC 2.3.1.16), encoded by ACAA1 and MYO5B.
- O2 + palmitoyl-CoA -> (2E)-hexadecenoyl-CoA + H2O2 in the peroxisome. MAR03078 (EC 1.3.3.6), encoded by ACOX3 or ACOX1. PMID 17603022, 6240978, 7876265. MetaNetX MNXR95367. Closed in the default model.
- (2E)-hexadecenoyl-CoA + H2O -> (S)-3-hydroxyhexadecanoyl-CoA in the peroxisome. MAR03079 (EC 4.2.1.17), encoded by HADHA and EHHADH and ECI1 and ECI2. PMID 8012501, 8188243. KEGG R04738; MetaNetX MNXR97892.
- (S)-3-hydroxyhexadecanoyl-CoA + NAD+ -> 3-oxopalmitoyl-CoA + H+ + NADH in the peroxisome. MAR03080 (EC 1.1.1.35, 1.1.1.211), encoded by ACAA1 and EHHADH and HSD17B4. PMID 10231530, 10329704, 1550553, 1651711, 7150615, 8188243, 8687463, 9553139. KEGG R04737; MetaNetX MNXR100548.
- 3-oxopalmitoyl-CoA + CoA -> acetyl-CoA + myristoyl-CoA in the peroxisome. MAR03081 (EC 2.3.1.16), encoded by ACAA1 and MYO5B. PMID 10706581, 1121274, 1679347, 3194209, 6378901, 8241273. KEGG R03991; MetaNetX MNXR95203.
- myristoyl-CoA + O2 -> (2E)-tetradecenoyl-CoA + H2O2 in the peroxisome. MAR03082 (EC 1.3.3.6), encoded by ACOX3 or ACOX1. PMID 17603022, 6240978, 7876265.
- (2E)-tetradecenoyl-CoA + H2O -> (S)-3-hydroxytetradecanoyl-CoA in the peroxisome. MAR03083 (EC 4.2.1.17), encoded by HADHA and EHHADH and ECI1 and ECI2. PMID 8012501, 8188243. KEGG R04740; MetaNetX MNXR97891.
- (S)-3-hydroxytetradecanoyl-CoA + NAD+ -> 3-oxotetradecanoyl-CoA + H+ + NADH in the peroxisome. MAR03084 (EC 1.1.1.35, 1.1.1.211), encoded by ACAA1 and EHHADH and HSD17B4. PMID 10231530, 10329704, 1550553, 1651711, 7150615, 8188243, 8687463, 9553139. KEGG R04739; MetaNetX MNXR100547.
- 3-oxotetradecanoyl-CoA + CoA -> acetyl-CoA + lauroyl-CoA in the peroxisome. MAR03085 (EC 2.3.1.16), encoded by ACAA1 and MYO5B. PMID 1121274, 1679347, 3194209, 6378901, 8241273. KEGG R03858; MetaNetX MNXR95201.
- lauroyl-CoA + O2 -> (2E)-dodecenoyl-CoA + H2O2 in the peroxisome. MAR03086 (EC 1.3.3.6), encoded by ACOX3 or ACOX1. PMID 17603022, 6240978, 7876265. MetaNetX MNXR95365. Closed in the default model.
- (2E)-dodecenoyl-CoA + H2O -> (S)-3-hydroxydodecanoyl-CoA in the peroxisome. MAR03087 (EC 4.2.1.17), encoded by HADHA and EHHADH and ECI1 and ECI2. PMID 8012501, 8188243. KEGG R04170; MetaNetX MNXR97890.
- (S)-3-hydroxydodecanoyl-CoA + NAD+ -> 3-oxododecanoyl-CoA + H+ + NADH in the peroxisome. MAR03088 (EC 1.1.1.35, 1.1.1.211), encoded by ACAA1 and EHHADH and HSD17B4. PMID 10231530, 10329704, 1550553, 1651711, 7150615, 8188243, 8687463, 9553139. KEGG R04741; MetaNetX MNXR100546.
- 3-oxododecanoyl-CoA + CoA -> acetyl-CoA + decanoyl-CoA in the peroxisome. MAR03089 (EC 2.3.1.16), encoded by ACAA1 and MYO5B. PMID 1121274, 1679347, 3194209, 6378901, 8241273. Rhea 31185, 31183; KEGG R04742; MetaNetX MNXR95199, MNXR95200.
- decanoyl-CoA + O2 -> (2E)-decenoyl-CoA + H2O2 in the peroxisome. MAR03090 (EC 1.3.3.6), encoded by ACOX3 or ACOX1. PMID 17603022, 6240978, 7876265. Rhea 40180, 40179; MetaNetX MNXR95364. Closed in the default model.
- (2E)-decenoyl-CoA + H2O -> (S)-hydroxydecanoyl-CoA in the peroxisome. MAR03091 (EC 4.2.1.17), encoded by HADHA and EHHADH and ECI1 and ECI2. PMID 8012501, 8188243. KEGG R04744; MetaNetX MNXR97889.
- (S)-hydroxydecanoyl-CoA + NAD+ -> 3-oxodecanoyl-CoA + H+ + NADH in the peroxisome. MAR03092 (EC 1.1.1.35, 1.1.1.211), encoded by ACAA1 and EHHADH and HSD17B4. PMID 10231530, 10329704, 1550553, 1651711, 7150615, 8188243, 8687463, 9553139. KEGG R04743; MetaNetX MNXR100545.
- 3-oxodecanoyl-CoA + CoA -> acetyl-CoA + octanoyl-CoA in the peroxisome. MAR03093 (EC 2.3.1.16), encoded by ACAA1 and MYO5B. PMID 1121274, 1679347, 3194209, 6378901, 8241273. Rhea 31089, 31087; KEGG R03778; MetaNetX MNXR95198.
- O2 + octanoyl-CoA -> (2E)-octenoyl-CoA + H2O2 in the peroxisome. MAR03094 (EC 1.3.3.6), encoded by ACOX3 or ACOX1. PMID 13295225, 3597357. Rhea 40176, 40175.
- (2E)-octenoyl-CoA + H2O -> (S)-hydroxyoctanoyl-CoA in the peroxisome. MAR03095 (EC 4.2.1.17), encoded by HADHA and EHHADH and ECI1 and ECI2. PMID 8012501, 8188243, 13295248. KEGG R04746.
- (S)-hydroxyoctanoyl-CoA + NAD+ -> 3-oxooctanoyl-CoA + H+ + NADH in the peroxisome. MAR03096 (EC 1.1.1.35, 1.1.1.211), encoded by ACAA1 and EHHADH and HSD17B4. PMID 10231530, 10329704, 1550553, 1651711, 7150615, 8188243, 8687463, 9553139, 8687463. KEGG R04745.
- 3-oxooctanoyl-CoA + CoA -> acetyl-CoA + hexanoyl-CoA in the peroxisome. MAR03097 (EC 2.3.1.16), encoded by ACAA1 and MYO5B. PMID 1121274, 1679347, 3194209, 6378901, 8241273, 1550553. Rhea 31205, 31203; KEGG R04747.
- hexanoyl-CoA + O2 -> (2E)-hexenoyl-CoA + H2O2 in the peroxisome. MAR03098 (EC 1.3.3.6), encoded by ACOX3 or ACOX1. PMID 13295225, 3597357. Rhea 40312, 40311.
- (2E)-hexenoyl-CoA + H2O -> (S)-hydroxyhexanoyl-CoA in the peroxisome. MAR03099 (EC 4.2.1.17), encoded by HADHA and EHHADH and ECI1 and ECI2. PMID 8012501, 8188243. KEGG R04749.
- (S)-hydroxyhexanoyl-CoA + NAD+ -> 3-oxohexanoyl-CoA + H+ + NADH in the peroxisome. MAR03100 (EC 1.1.1.35, 1.1.1.211), encoded by ACAA1 and EHHADH and HSD17B4. PMID 10231530, 10329704, 1550553, 1651711, 7150615, 8188243, 8687463, 9553139, 8687463. KEGG R04748.
- 3-oxohexanoyl-CoA + CoA -> acetyl-CoA + butyryl-CoA in the peroxisome. MAR03101 (EC 2.3.1.16), encoded by ACAA1 and MYO5B. PMID 10806397, 1121274, 1679347, 1735445, 1979337, 2048733, 3194209, 6378901, 8241273, 1550553. KEGG R01177.
- butyryl-CoA + O2 -> crotonyl-CoA + H2O2 in the peroxisome. MAR03102 (EC 1.3.3.6), encoded by ACOX3 or ACOX1. PMID 13295225, 3597357.
- crotonyl-CoA + H2O -> (S)-3-hydroxybutyryl-CoA in the peroxisome. MAR03103 (EC 4.2.1.17), encoded by HADHA and EHHADH and ECI1 and ECI2. PMID 1735445, 8012501, 8188243, 13295248. KEGG R03026.
- (S)-3-hydroxybutyryl-CoA + NAD+ -> acetoacetyl-CoA + H+ + NADH in the peroxisome. MAR03104 (EC 1.1.1.35, 1.1.1.211), encoded by ACAA1 and EHHADH and HSD17B4. PMID 10231530, 10329704, 1651711, 1735445, 6773478, 7150615, 8188243, 8687463, 9553139, 8687463, 10231530. KEGG R01975.

Genes: ACOX3, ACOX1, HADHA, EHHADH, ECI1, ECI2, ACAA1, HSD17B4, MYO5B

Subsystem: Beta oxidation of even-chain fatty acids (peroxisomal)